One subsystem of AGORA2 Salmonella enterica subsp enterica serovar Heidelberg str 41566, a genome-scale metabolic model of Salmonella enterica subsp enterica serovar Heidelberg str 41566, version 2.01: 30 reactions and 30 genes.

1. 3-deoxy-D-manno-octulosonic-acid 8-phosphate synthease, reversible, EC 2.5.1.55
   D-Arabinose 5-phosphate + H2O + Phosphoenolpyruvate <=> 3-Deoxy-D-manno-octulosonate 8-phosphate + phosphate  (cytosol)
   Genes: SEEH1566_RS43240

2. 3-deoxy-manno-octulosonate-8-phosphatase, EC 3.1.3.45
   H2O + 3-Deoxy-D-manno-octulosonate 8-phosphate => 3-Deoxy-D-manno-2-octulosonate + phosphate  (cytosol)
   Genes: SEEH1566_RS31240

3. 3-deoxy-manno-octulosonate cytidylyltransferase, EC 2.7.7.38
   CTP + 3-Deoxy-D-manno-2-octulosonate => CMP-3-deoxy-D-manno-octulosonate + Diphosphate  (cytosol)
   Genes: (SEEH1566_RS37605 or WP_000011576.1) or (SEEH1566_RS35270 or WP_000922422.1)

4. 3-deoxy-D-manno-octulosonic acid transferase, EC 2.4.99.13
   CMP-3-deoxy-D-manno-octulosonate + KDO-lipid IV(A) <=> CMP + H+ + KDO(2)-lipid IV(A)  (cytosol)

5. Endotoxin Synthesis (lauroyl transferase), EC 2.3.1.-
   Dodecanoyl-ACP (n-C12:0ACP) + KDO(2)-lipid IV(A) => acyl carrier protein + KDO(2)-lipid IV(A) with laurate  (cytosol)
   Genes: SEEH1566_RS48225 or WP_000163973.1 or SEEH1566_RS28230 or SEEH1566_RS47300

6. Endotoxin Synthesis (myristoyl transferase), EC 2.3.1.-
   KDO(2)-lipid IV(A) with laurate + Myristoyl-ACP (n-C14:0ACP) => acyl carrier protein + KDO(2)-lipid (A)  (cytosol)
   Genes: WP_044152403.1

7. heptosyltransferase I (LPS core synthesis), EC 2.4.1.-
   ADP-L-glycero-D-manno-heptose + KDO(2)-lipid (A) => ADP + H+ + heptosyl-kdo2-lipidA  (cytosol)
   Genes: SEEH1566_RS34480

8. heptosyltransferase II (LPS core synthesis), EC 2.4.1.-
   ADP-L-glycero-D-manno-heptose + heptosyl-kdo2-lipidA => ADP + H+ + heptosyl-heptosyl-kdo2-lipidA  (cytosol)
   Genes: SEEH1566_RS34475

9. LPS heptose kinase I (LPS core synthesis), EC 2.7.1.166
   ATP + heptosyl-heptosyl-kdo2-lipidA => ADP + H+ + phospho-heptosyl-heptosyl-kdo2-lipidA  (cytosol)
   Genes: SEEH1566_RS34525

10. heptosyltransferase III (LPS core synthesis), EC 2.4.1.-
   ADP-L-glycero-D-manno-heptose + phospho-heptosyl-heptosyl-kdo2-lipidA => ADP + H+ + heptosyl-phospho-heptosyl-heptosyl-kdo2-lipidA  (cytosol)

11. LPS heptose kinase II (LPS core synthesis), EC 2.7.1.167
   ATP + heptosyl-phospho-heptosyl-heptosyl-kdo2-lipidA => ADP + H+ + phospho-heptosyl-phospho-heptosyl-heptosyl-kdo2-lipidA  (cytosol)
   Genes: SEEH1566_RS34500

12. 3-deoxy-D-manno-octulosonic acid transferase III (LPS core biosynthesis), EC 2.4.99.12
   CMP-3-deoxy-D-manno-octulosonate + phospho-heptosyl-phospho-heptosyl-heptosyl-kdo2-lipidA => CMP + H+ + kdo-phospho-heptosyl-phospho-heptosyl-heptosyl-kdo2-lipidA  (cytosol)
   Genes: SEEH1566_RS34495

13. rhamnosyltransferase I (LPS core biosynthesis), EC 2.4.1.-
   dTDP-L-rhamnose + kdo-phospho-heptosyl-phospho-heptosyl-heptosyl-kdo2-lipidA => dTDP + H+ + inner core oligosaccharide lipid A (E coli)  (cytosol)

14. glucosyltransferase I (LPS core synthesis), EC 2.4.1.-
   inner core oligosaccharide lipid A (E coli) + UDPglucose => glucosyl-inner core oligosaccharide lipid A + H+ + UDP  (cytosol)
   Genes: SEEH1566_RS34530

15. galactosyltransferase I (LPS core synthesis), EC 2.4.1.-
   glucosyl-inner core oligosaccharide lipid A + UDPglucose => galactosyl-glucosyl-inner core oligosaccharide lipid A + H+ + UDP  (cytosol)
   Genes: SEEH1566_RS34515

16. glucosyltransferase II (LPS core synthesis), EC 2.4.1.-
   galactosyl-glucosyl-inner core oligosaccharide lipid A + UDPglucose => glucosyl-galactosyl-glucosyl-inner core oligosaccharide lipid A + H+ + UDP  (cytosol)

17. glucosyltransferase III (LPS core synthesis), EC 2.4.1.-
   glucosyl-galactosyl-glucosyl-inner core oligosaccharide lipid A + UDPglucose => glucosyl-glucosyl-galactosyl-glucosyl-inner core oligosaccharide lipid A + H+ + UDP  (cytosol)

18. heptosyltransferase IV (LPS core synthesis), EC 2.4.1.56
   ADP-L-glycero-D-manno-heptose + glucosyl-glucosyl-galactosyl-glucosyl-inner core oligosaccharide lipid A => ADP + core oligosaccharide lipid A + H+  (cytosol)
   Genes: SEEH1566_RS34490

19. 3-deoxy-D-manno-octulosonic acid transferase, EC 2.4.99.12
   CMP-3-deoxy-D-manno-octulosonate + 2,3,23-Tetrakis(beta-hydroxymyristoyl)-D-glucosaminyl-1,6-beta-D-glucosamine 1,4-bisphosphate => CMP + H+ + KDO-lipid IV(A)  (cytosol)

20. sedoheptulose 7-phosphate isomerase (reversible), EC 5.3.1.-
   Sedoheptulose 7-phosphate <=> D-Glycero-D-manno-heptose 7-phosphate  (cytosol)

21. D-glycero-D-manno-heptose 7-phosphate kinase, EC 2.7.1.167, 2.7.7.70
   ATP + D-Glycero-D-manno-heptose 7-phosphate => ADP + D-Glycero-D-manno-heptose 1,7-bisphosphate + H+  (cytosol)

22. D-glycero-D-manno-heptose 1,7-bisphosphate phosphatase, EC 3.1.3.82, 3.1.3.83
   D-Glycero-D-manno-heptose 1,7-bisphosphate + H2O => D-Glycero-D-manno-heptose 1-phosphate + phosphate  (cytosol)
   Genes: SEEH1566_RS35400

23. D-glycero-D-manno-hepose 1-phosphate adenyltransferase, EC 2.7.1.167, 2.7.7.70
   ATP + D-Glycero-D-manno-heptose 1-phosphate + H+ => ADP-D-glycero-D-manno-heptose + Diphosphate  (cytosol)

24. ADP-D-glycero-D-manno-heptose epimerase, EC 5.1.3.20
   ADP-D-glycero-D-manno-heptose => ADP-L-glycero-D-manno-heptose  (cytosol)
   Genes: SEEH1566_RS34470

25. dTDP-4-dehydrorhamnose reductase, reversible, EC 1.1.1.133
   dTDP-4-dehydro-6-deoxy-L-mannose(2-) + H+ + NADPH <=> dTDP-L-rhamnose + NADP+  (cytosol)
   Genes: SEEH1566_RS41945 or SEEH1566_RS41945

26. UDP-3-O-acetylglucosamine deacetylase, EC 3.5.1.108
   H2O + UDP-3-O-(3-hydroxytetradecanoyl)-N-acetylglucosamine => Acetate + UDP-3-O-(3-hydroxytetradecanoyl)-D-glucosamine  (cytosol)
   Genes: SEEH1566_RS30810 or WP_000595487.1

27. UDP-3-O-(3-hydroxymyristoyl)glucosamine acyltransferase, EC 2.3.1.191
   (R)-3-Hydroxytetradecanoyl-[acyl-carrier protein] + UDP-3-O-(3-hydroxytetradecanoyl)-D-glucosamine => acyl carrier protein + H+ + UDP-2,3-bis(3-hydroxytetradecanoyl)glucosamine  (cytosol)
   Genes: SEEH1566_RS35290

28. Lipid A disaccaride synthase, EC 2.4.1.182
   2,3-Bis(3-hydroxytetradecanoyl)-beta-D-glucosaminyl 1-phosphate + UDP-2,3-bis(3-hydroxytetradecanoyl)glucosamine => H+ + Lipid A Disaccharide + UDP  (cytosol)
   Genes: WP_000741216.1 or SEEH1566_RS35305

29. Tetraacyldisaccharide 4kinase, EC 2.7.1.130
   ATP + Lipid A Disaccharide => ADP + H+ + 2,3,23-Tetrakis(beta-hydroxymyristoyl)-D-glucosaminyl-1,6-beta-D-glucosamine 1,4-bisphosphate  (cytosol)
   Genes: WP_000561682.1 or SEEH1566_RS37590

30. UDP-sugar hydrolase, EC 3.6.1.45
   H2O + UDP-2,3-bis(3-hydroxytetradecanoyl)glucosamine => 2 H+ + 2,3-Bis(3-hydroxytetradecanoyl)-beta-D-glucosaminyl 1-phosphate + UMP  (cytosol)
   Genes: SEEH1566_RS45780

Subsystem: Lipopolysaccharide biosynthesis